Reactions with no subsystem in Saccharomyces cerevisiae S288C
Subsystem of OptFlux repository model iND750, a genome-scale metabolic model of Saccharomyces cerevisiae S288C. It holds 4 reactions.

1. HCO3 equilibration reaction, EC 4.2.1.1
   CO2 + H2O <=> H+ + Bicarbonate  (cytosol)

2. HCO3 equilibration reaction, EC 4.2.1.1
   CO2 + H2O <=> H+ + Bicarbonate  (mitochondria)

3. HCO3 equilibrium reaction, nuclear, EC 4.2.1.1
   CO2 + H2O <=> H+ + Bicarbonate  (nucleus)

4. biomass_SC4_bal
   1.1348 1,3-beta-D-Glucan + 0.4588 L-Alanine + 0.046 AMP + 0.1607 L-Arginine + 0.1017 L-Asparagine + 0.2975 L-Aspartate + 59.276 ATP + 0.0447 CMP + 0.0066 L-Cysteine + 0.0036 dAMP + 0.0024 dCMP + 0.0024 dGMP + 0.0036 dTMP + 0.0007 Ergosterol + 0.1054 L-Glutamine + 0.3018 L-Glutamate + 0.2904 Glycine + 0.5185 Glycogen + 0.046 GMP + 59.276 H2O + 0.0663 L-Histidine + 0.1927 L-Isoleucine + 0.2964 L-Leucine + 0.2862 L-Lysine + 0.8079 Mannan + 0.0507 L-Methionine + 6e-06 Phosphatidate, yeast-specific + 6e-05 Phosphatidylcholine, yeast-specific + 4.5e-05 phosphatidylethanolamine, yeast-specific + 0.1339 L-Phenylalanine + 0.1647 L-Proline + 1.7e-05 phosphatidylserine, yeast-specific + 5.3e-05 phosphatidyl-1D-myo-inositol, yeast-specific + 0.1854 L-Serine + 0.02 Sulfate + 0.1914 L-Threonine + 0.0234 Trehalose + 6.6e-05 triglyceride, yeast-specific + 0.0284 L-Tryptophan + 0.102 L-Tyrosine + 0.0599 UMP + 0.2646 L-Valine + 0.0015 zymosterol => 59.276 ADP + 58.7162 H+ + 59.305 Phosphate  (cytosol)